One subsystem of 49688 (SBRG/Pseudomonas_putida_GEMs), a genome-scale metabolic model of an organism or community that the file does not name: 3 reactions and 3 genes.
The model file names no subsystems; reactions are grouped by the subsystem or pathway that their identifiers have in BiGG, VMH, KEGG or MetaCyc, so a group may be only a fragment of its pathway.

reaction | equation | compartment | EC | gene rule | PMID
4 hydroxyproline epimerase | Trans 4 Hydroxy L proline <=> Cis 4 Hydroxy D proline | cytosol | 5.1.1.8 | PP_1258 | -
cis 4 hydroxy D proline oxidase | Cis 4 Hydroxy D proline + 2 Ferricytochrome c => 1 pyrroline 4 hydroxy 2 carboxylate + 2 Ferrocytochrome c + H+ | cytosol | - | PP_1255 | -
1 Pyrroline 4 hydroxy 2 carboxylate aminohydrolase decyclizing | 1 pyrroline 4 hydroxy 2 carboxylate + H2O + H+ => 2 5 Dioxopentanoate + Ammonium | cytosol | 3.5.4.22 | PP_1257 | -

Subsystem: Alternate Carbon and Nitrogen source, Hydroxy proline metabolism